# Degradation of aromatic compounds - Amycolatopsis sp. BJA-103
KEGG pathway amyb01220
Organism: Amycolatopsis sp. BJA-103 (Prokaryotes > Bacteria > Actinomycetota > Amycolatopsis)
The steps and any description are KEGG's general ones. This genome's genes are matched to them by orthology.
Class: Pathway map

[Homoprotocatechuate degradation, homoprotocatechuate => 2-oxohept-3-enedioate (module M00533, partly present)]
1) 3,4-Dihydroxyphenylacetate => 2-Hydroxy-5-carboxymethylmuconate semialdehyde. Reaction R03303. No gene is listed for this step.
2) 2-Hydroxy-5-carboxymethylmuconate semialdehyde => 5-Carboxymethyl-2-hydroxymuconate. 2-Hydroxy-5-carboxymethylmuconate semialdehyde + NAD+ + H2O <=> 5-Carboxymethyl-2-hydroxymuconate + NADH + H+ (R04418, EC 1.2.1.60). Catalysed by 5-carboxymethyl-2-hydroxymuconic-semialdehyde dehydrogenase: BKN51_14555.
3) 5-Carboxymethyl-2-hydroxymuconate => 5-Carboxy-2-oxohept-3-enedioate. Reaction R04379. No gene is listed for this step.
4) 5-Carboxy-2-oxohept-3-enedioate => 2-Hydroxyhepta-2,4-dienedioate. 5-Carboxy-2-oxohept-3-enedioate <=> 2-Hydroxyhepta-2,4-dienedioate + CO2 (R04380, EC 4.1.1.68). Catalysed by 5-oxopent-3-ene-1,2,5-tricarboxylate decarboxylase / 2-hydroxyhepta-2,4-diene-1,7-dioate isomerase: BKN51_14545.
5) 2-Hydroxyhepta-2,4-dienedioate => 2-Oxohept-3-enedioate. 2-Oxohept-3-enedioate <=> 2-Hydroxyhepta-2,4-dienedioate (R04134, EC 5.3.3.-). Catalysed by 5-oxopent-3-ene-1,2,5-tricarboxylate decarboxylase / 2-hydroxyhepta-2,4-diene-1,7-dioate isomerase: BKN51_14545.

[Further reactions]
  2-Hydroxymuconate <=> gamma-Oxalocrotonate (R03966, EC 5.3.2.6). Catalysed by 4-oxalocrotonate tautomerase: BKN51_31490.
  gamma-Oxalocrotonate => 2-Hydroxy-2,4-pentadienoate. gamma-Oxalocrotonate <=> 2-Hydroxy-2,4-pentadienoate + CO2 (R02602, EC 4.1.1.77). Catalysed by 2-oxo-3-hexenedioate decarboxylase: BKN51_30410.
  2-Hydroxy-2,4-pentadienoate => 4-Hydroxy-2-oxopentanoate. 2-Hydroxy-2,4-pentadienoate + H2O <=> 4-Hydroxy-2-oxopentanoate (R02601, EC 4.2.1.80). Catalysed by 2-keto-4-pentenoate hydratase: BKN51_30415.
  4-Hydroxy-2-oxopentanoate => Pyruvate + Acetaldehyde. Acetaldehyde + Pyruvate <=> 4-Hydroxy-2-oxopentanoate (R00750, EC 4.1.3.39). Catalysed by 4-hydroxy 2-oxovalerate aldolase: BKN51_10930.
  Acetaldehyde => Acetyl-CoA. Acetaldehyde + CoA + NAD+ <=> Acetyl-CoA + NADH + H+ (R00228, EC 1.2.1.10). Catalysed by acetaldehyde dehydrogenase: BKN51_10925.
  2-Hydroxy-5-methyl-cis,cis-muconate <=> 2-Oxo-5-methyl-cis-muconate (R05389, EC 5.3.2.6). Catalysed by 4-oxalocrotonate tautomerase: BKN51_31490.
  2-Oxo-5-methyl-cis-muconate => 2-Hydroxy-cis-hex-2,4-dienoate. 2-Oxo-5-methyl-cis-muconate <=> 2-Hydroxy-cis-hex-2,4-dienoate + CO2 (R05374, EC 4.1.1.77). Catalysed by 2-oxo-3-hexenedioate decarboxylase: BKN51_30410.
  trans-Cinnamate => cis-3-(3-Carboxyethenyl)-3,5-cyclohexadiene-1,2-diol. trans-Cinnamate + Oxygen + NADH + H+ <=> cis-3-(3-Carboxyethenyl)-3,5-cyclohexadiene-1,2-diol + NAD+ (R06783, EC 1.14.12.19). Catalysed by 3-phenylpropionate/trans-cinnamate dioxygenase ferredoxin reductase component: BKN51_23750, BKN51_36215; 3-phenylpropionate/trans-cinnamate dioxygenase ferredoxin component: BKN51_27305.
  p-Tolualdehyde => Toluate. p-Tolualdehyde + NADP+ + H2O <=> Toluate + NADPH + H+ (R05289, EC 1.2.1.28). Catalysed by benzaldehyde dehydrogenase (NAD): BKN51_38735.
  2-Methylbenzaldehyde => o-Toluate. 2-Methylbenzaldehyde + NADP+ + H2O <=> o-Toluate + NADPH + H+ (R05663, EC 1.2.1.28). Catalysed by benzaldehyde dehydrogenase (NAD): BKN51_38735.
  3-Methylbenzaldehyde => m-Methylbenzoate. 3-Methylbenzaldehyde + NADP+ + H2O <=> m-Methylbenzoate + NADPH + H+ (R05664, EC 1.2.1.28). Catalysed by benzaldehyde dehydrogenase (NAD): BKN51_38735.
  2-Oxo-2,3-dihydrofuran-5-acetate => 3-Oxoadipate. 2-Oxo-2,3-dihydrofuran-5-acetate + H2O <=> 3-Oxoadipate (R02991, EC 3.1.1.24). Catalysed by 3-oxoadipate enol-lactonase: BKN51_11290, BKN51_23630.
  Benzaldehyde => Benzoate. Benzaldehyde + NAD+ + H2O <=> Benzoate + NADH + H+ (R01419, EC 1.2.1.28). Catalysed by benzaldehyde dehydrogenase (NAD): BKN51_38735.
  3,4-Dihydroxybenzoate => 3-Carboxy-cis,cis-muconate. 3,4-Dihydroxybenzoate + Oxygen <=> 3-Carboxy-cis,cis-muconate (R01631, EC 1.13.11.3). Catalysed by protocatechuate 3,4-dioxygenase, alpha subunit: BKN51_23635; protocatechuate 3,4-dioxygenase, beta subunit: BKN51_23640.
  3-Carboxy-cis,cis-muconate => 2-Carboxy-2,5-dihydro-5-oxofuran-2-acetate. 2-Carboxy-2,5-dihydro-5-oxofuran-2-acetate <=> 3-Carboxy-cis,cis-muconate (R03307, EC 5.5.1.2). Catalysed by 3-carboxy-cis,cis-muconate cycloisomerase: BKN51_35850.
  2-Carboxy-2,5-dihydro-5-oxofuran-2-acetate => 2-Oxo-2,3-dihydrofuran-5-acetate. 2-Carboxy-2,5-dihydro-5-oxofuran-2-acetate <=> 2-Oxo-2,3-dihydrofuran-5-acetate + CO2 (R03470, EC 4.1.1.44). Catalysed by 4-carboxymuconolactone decarboxylase: BKN51_23625, BKN51_28810.
  4-Hydroxybenzoate => 3,4-Dihydroxybenzoate. 4-Hydroxybenzoate + Oxygen + NADPH + H+ <=> 3,4-Dihydroxybenzoate + NADP+ + H2O (R01298, EC 1.14.13.2). Catalysed by p-hydroxybenzoate 3-monooxygenase: BKN51_12545, BKN51_14895, BKN51_40635.
  3-Hydroxybenzaldehyde => 3-Hydroxybenzoate. 3-Hydroxybenzaldehyde + NAD+ + H2O <=> 3-Hydroxybenzoate + NADH + H+ (R07667, EC 1.2.1.28). Catalysed by benzaldehyde dehydrogenase (NAD): BKN51_38735.
  epsilon-Caprolactone => 6-Hydroxyhexanoic acid. epsilon-Caprolactone + H2O <=> 6-Hydroxyhexanoic acid (R03751, EC 3.1.1.17, 3.1.1.83). Catalysed by gluconolactonase: BKN51_21840; epsilon-lactone hydrolase: BKN51_31080.
  Adipate semialdehyde => Adipate. Adipate semialdehyde + NADP+ + H2O <=> Adipate + NADPH + H+ (R05099, EC 1.2.1.4). Catalysed by NADP-dependent aldehyde dehydrogenase: BKN51_17445.
  4-Hydroxyphenylacetate => 3,4-Dihydroxyphenylacetate. 4-Hydroxyphenylacetate + Oxygen + NADH + H+ <=> 3,4-Dihydroxyphenylacetate + NAD+ + H2O (R02698, EC 1.14.14.9). Catalysed by 4-hydroxyphenylacetate 3-monooxygenase: BKN51_14525.
  3,4-Dihydroxy-9,10-secoandrosta-1,3,5(10)-triene-9,17-dione => 3-Hydroxy-5,9,17-trioxo-4,5:9,10-disecoandrosta-1(10),2-dien-4-oate. 3,4-Dihydroxy-9,10-secoandrosta-1,3,5(10)-triene-9,17-dione + Oxygen <=> 3-Hydroxy-5,9,17-trioxo-4,5:9,10-disecoandrosta-1(10),2-dien-4-oate (R04597, EC 1.13.11.25). Catalysed by 3,4-dihydroxy-9,10-secoandrosta-1,3,5(10)-triene-9,17-dione 4,5-dioxygenase: BKN51_05030.
  3-Hydroxy-5,9,17-trioxo-4,5:9,10-disecoandrosta-1(10),2-dien-4-oate => 3-[(3aS,4S,7aS)-7a-Methyl-1,5-dioxo-octahydro-1H-inden-4-yl]propanoate. 3-Hydroxy-5,9,17-trioxo-4,5:9,10-disecoandrosta-1(10),2-dien-4-oate + H2O <=> 3-[(3aS,4S,7aS)-7a-Methyl-1,5-dioxo-octahydro-1H-inden-4-yl]propanoate + (2Z,4Z)-2-Hydroxyhexa-2,4-dienoate (R09883, EC 3.7.1.17). Catalysed by 4,5:9,10-diseco-3-hydroxy-5,9,17-trioxoandrosta-1(10),2-diene-4-oate hydrolase: BKN51_05025.
  (4R,7R)-4-Isopropenyl-7-methyl-2-oxo-oxepanone => (3R)-6-Hydroxy-3-isopropenyl-heptanoate. (4R,7R)-4-Isopropenyl-7-methyl-2-oxo-oxepanone + H2O <=> (3R)-6-Hydroxy-3-isopropenyl-heptanoate (R06390, EC 3.1.1.83). Catalysed by epsilon-lactone hydrolase: BKN51_31080.
  Phenylpropanoate => cis-3-(Carboxy-ethyl)-3,5-cyclo-hexadiene-1,2-diol. Phenylpropanoate + Oxygen + NADH + H+ <=> cis-3-(Carboxy-ethyl)-3,5-cyclo-hexadiene-1,2-diol + NAD+ (R06782, EC 1.14.12.19). Catalysed by 3-phenylpropionate/trans-cinnamate dioxygenase ferredoxin reductase component: BKN51_23750, BKN51_36215; 3-phenylpropionate/trans-cinnamate dioxygenase ferredoxin component: BKN51_27305.
